Lactobacillus mindensis DSM 14500 (Tjmoutinho/Lactobacillus): Pyruvate metabolism
Organism: Companilactobacillus mindensis
9 reactions and 13 genes.
The model file names no subsystems; reactions are grouped by the subsystem or pathway that their identifiers have in BiGG, VMH, KEGG or MetaCyc, so a group may be only a fragment of its pathway.

- 2 Cytochrome c3+ + D-Lactate <-> Pyruvate + 2 H+ + 2 Cytochrome c2+ in the cytosol. (R)-Lactate:ferricytochrome-c 2-oxidoreductase (EC 1.1.2.4), encoded by 1423770_._3_._peg_._369 or 1423770_._3_._peg_._991 or 1423770_._3_._peg_._992.
- NAD + D-Lactate <-> NADH + Pyruvate + H+ in the cytosol. (R)-Lactate:NAD+ oxidoreductase (EC 1.1.1.28), encoded by (1423770_._3_._peg_._369 or 1423770_._3_._peg_._991 or 1423770_._3_._peg_._992) or (1423770_._3_._peg_._369 or 1423770_._3_._peg_._991 or 1423770_._3_._peg_._992).
- 2 Cytochrome c3+ + L-Lactate <-> Pyruvate + 2 H+ + 2 Cytochrome c2+ in the cytosol. (S)-Lactate:ferricytochrome-c 2-oxidoreductase (EC 1.1.2.3), encoded by 1423770_._3_._peg_._284 or 1423770_._3_._peg_._285 or 1423770_._3_._peg_._598.
- Acetyl-CoA + Formate <-> CoA + Pyruvate in the cytosol. Acetyl-CoA:formate C-acetyltransferase (EC 2.3.1.54), encoded by 1423770_._3_._peg_._1584 or 1423770_._3_._peg_._1582.
- Oxaloacetate + H+ -> CO2 + Pyruvate in the cytosol. oxaloacetate carboxy-lyase (pyruvate-forming) (EC 1.1.1.38, 1.1.1.40, 4.1.1.112), encoded by 1423770_._3_._peg_._1881.
- NAD + L-Malate -> NADH + CO2 + Pyruvate in the cytosol. (S)-malate:NAD+ oxidoreductase (decarboxylating) (EC 1.1.1.38, 1.1.1.39), encoded by 1423770_._3_._peg_._959.
- PPi + Acetate <-> Phosphate + Acetylphosphate in the cytosol. diphosphate:acetate phosphotransferase (EC 2.7.2.12), encoded by 1423770_._3_._peg_._2125.
- NADP + L-Malate -> NADPH + CO2 + Pyruvate in the cytosol. (S)-Malate:NADP+ oxidoreductase(oxaloacetate-decarboxylating) (EC 1.1.1.40), encoded by 1423770_._3_._peg_._1491.
- L-Lactate <-> Formate + Acetaldehyde in the cytosol. (S)-lactate acetaldehyde-lyase (formate-forming) (EC 4.1.2.36), encoded by 1423770_._3_._peg_._428.